One subsystem of Core_model_1_0_0_alpha (Subasree514/Flux_Simulations), a genome-scale metabolic model of an organism or community that the file does not name: 3 reactions.

- L-1-PHOSPHATIDYL-GLYCEROL + H2O => Fatty-Acids + Lysophosphatidylglycerols + 2 H+ in the plastid. PHOSPHOLIPASE-A-RXN:Phospholipase (EC 3.1.1.4), no gene assigned.
- PHOSPHATIDYL-CHOLINE [endoplasmic reticulum] + H2O [cytoplasm] => H+ [cytoplasm] + Fatty-Acids [cytoplasm] + 2-Lysophosphatidylcholines [endoplasmic reticulum]. PHOSPHOLIPASE-A2-RXN:Phospholipase (EC 3.1.1.4), no gene assigned.
- L-1-PHOSPHATIDYL-ETHANOLAMINE + H2O => L-PHOSPHATIDATE + ETHANOL-AMINE + H+ in the mitochondrion. 3.1.4.4-phospholipase D, no gene assigned.

Subsystem: phospholipases